One subsystem of Path2Models BMID000000141228, a genome-scale metabolic model of Staphylococcus aureus (strain MSSA476): 1 reaction and 1 gene.
The model assigns no subsystems; reactions are grouped by the KEGG pathway of their KEGG reaction, so a group may be only a fragment of its pathway. Arrows are two-way because the pipeline did not curate directions.

- 2 H(+) + NADH(2-) + flavin mononucleotide ⇌ FMNH2 + NAD(+) in the intracellular. FMNH2:NAD+ oxidoreductase (EC 1.5.1.-, 1.5.1.29, 1.5.1.39, 1.5.1.41, 1.5.1.42), encoded by SAS0316. KEGG R05705.

Subsystem: Biosynthesis of type II polyketide products